Path2Models BMID000000142156: Linoleic acid metabolism
Organism: Salmonella paratyphi B (strain ATCC BAA-1250 / SPB7)
2 reactions and 2 genes.
The model assigns no subsystems; reactions are grouped by the KEGG pathway of their KEGG reaction, so a group may be only a fragment of its pathway. Arrows are two-way because the pipeline did not curate directions.

1. 13-HODE:NAD+ oxidoreductase
   H(+) + NADH(2-) + 13-KODE <=> NAD(+) + 13(S)-HODE  (intracellular)
   Genes: SPAB_01761

2. Phosphatidylcholine 2-acylhydrolase, EC 3.1.1.4
   linoleate + 1-acylglycerophosphocholine <=> a 1,2-diacyl-sn-glycero-3-phosphocholine + H2O  (intracellular)
   Genes: SPAB_04910